Path2Models BMID000000140457: Biosynthesis of vancomycin group antibiotics
Organism: Clavibacter michiganensis subsp. sepedonicus (strain ATCC 33113 / JCM 9667)
1 reaction and 1 gene.
The model assigns no subsystems; reactions are grouped by the KEGG pathway of their KEGG reaction, so a group may be only a fragment of its pathway. Arrows are two-way because the pipeline did not curate directions.

- H2O + dTDP-4-dehydro-6-deoxy-alpha-D-glucose ⇌ dTDP-alpha-D-glucose in the intracellular. dTDPglucose 4,6-hydro-lyase (EC 4.2.1.46), encoded by rfbB.